One subsystem of AGORA2 Streptococcus mutans TCI 278, a genome-scale metabolic model of Streptococcus mutans TCI 278, version 2.01: 60 reactions and 32 genes.

- CMP + 2 proton + Plasmenylethanolamine ⇌ 1-Alkenyl-2-acylglycerol + CDP-ethanolamine(1-) in the cytosol. R07384, encoded by KC5_RS0101945 or WP_002273154.1.
- N-Acetyl-beta-D-mannosaminyl-1,4-N-acetyl-D- glucosaminyldiphosphoundecaprenol + 45 CDPglycerol ⇌ 45 CMP + 45 proton + Prenol-45n teichoic acid in the cytosol. CDP-glycerol polyglycerophosphate glycerophosphotransferase, no gene assigned.
- 45 D-alanine + 45 ATP + Prenol-45n teichoic acid → 45 AMP + 45 Water + 45 Diphosphate + Prenol-45n teichoic acid-alanine substituted in the cytosol. D-alanine-polyphosphoribitol ligase, encoded by (KC5_RS0107410 or dltC [WP_002262584.1]) and KC5_RS0107420 and KC5_RS0107405 and KC5_RS0107415.
- Peptidoglycan polymer (n-1 subunits) + Prenol-45n teichoic acid-alanine substituted ⇌ glycerol teichoic acid (n=45), linked, D-ala substituted + Undecaprenyl phosphate in the cytosol. Teichoic acid D-alanine substituted export, no gene assigned.
- UDP-N-acetyl-alpha-D-glucosamine(2-) + Undecaprenyl phosphate → UMP + Undecaprenyl diphospho N-acetyl-glucosamine in the cytosol. UDP-N-acetylglucosamine:undecaprenylphosphate N-acetylglucosamine -1-phosphate transferase (EC 2.7.8.33), encoded by KC5_RS0100980.
- Water + 30 UDP-N-acetyl-D-galactosamine(2-) + 30 UDPglucose ⇌ minor teichoic acid (acetylgalactosamine glucose phosphate, n=30) + 30 UDP + 30 UMP in the cytosol. Minor teichoic acid synthesis (n=30), no gene assigned.
- UDP-N-acetylmuramoyl-L-alanyl-gamma-D-glutamyl-L-lysyl-D-alanyl-D-alanine + Undecaprenyl phosphate → Undecaprenyl-diphospho-N-acetylmuramoyl-L-alanyl-gamma-D-glutamyl-L-lysyl-D-alanyl-D-alanine + UMP in the cytosol. phospho-N-acetylmuramoyl-pentapeptide-transferase (gamma-glutamate) (EC 2.7.8.13), encoded by KC5_RS0101945 or WP_002273154.1.
- Undecaprenyl-diphospho-N-acetylmuramoyl-L-alanyl-gamma-D-glutamyl-L-lysyl-D-alanyl-D-alanine + UDP-N-acetyl-alpha-D-glucosamine(2-) → proton + Undecaprenyl-diphospho-N-acetylmuramoyl-(N-acetylglucosamine)-L-alanyl-gamma-D-glutamyl-L-lysyl-D-alanyl-D-alanine + UDP in the cytosol. UDP-N-acetylglucosamine-N-acetylmuramyl-(pentapeptide)pyrophosphoryl-undecaprenol N-acetylglucosamine transferase (EC 2.4.1.227), encoded by WP_002266313.1 or KC5_RS0102385.
- ATP + Ammonium + Undecaprenyl-diphospho-N-acetylmuramoyl-(N-acetylglucosamine)-L-alanyl-gamma-D-glutamyl-L-lysyl-D-alanyl-D-alanine → ADP + proton + hydrogenphosphate + Undecaprenyl-diphospho-N-acetylmuramoyl-(N-acetylglucosamine)-L-alanyl-D-isoglutaminyl-L-lysyl-D-alanyl-D-alanine in the cytosol. glutamine synthetase (uaaGgla) (EC 6.3.1.2), encoded by KC5_RS0101540.
- Undecaprenyl phosphate + UDP-N-acetylmuramoyl-L-alanyl-D-glutamyl-meso-2,6-diaminopimeloyl-D-alanyl-D-alanine → Undecaprenyl-diphospho-N-acetylmuramoyl-L-alanyl-D-glutamyl-meso-2,6-diaminopimeloyl-D-alanyl-D-alanine + UMP in the cytosol. phospho-N-acetylmuramoyl-pentapeptide-transferase (meso-2,6-diaminopimelate) (EC 2.7.8.13), encoded by WP_002273154.1 or KC5_RS0101945.
- UDP-N-acetyl-alpha-D-glucosamine(2-) + Undecaprenyl-diphospho-N-acetylmuramoyl-L-alanyl-D-glutamyl-meso-2,6-diaminopimeloyl-D-alanyl-D-alanine → proton + Undecaprenyl-diphospho-N-acetylmuramoyl-(N-acetylglucosamine)-L-ala-D-glu-meso-2,6-diaminopimeloyl-D-ala-D-ala + UDP in the cytosol. UDP-N-acetylglucosamine-N-acetylmuramyl-(pentapeptide)pyrophosphoryl-undecaprenol N-acetylglucosamine transferase (EC 2.4.1.227), encoded by KC5_RS0102385 or WP_002266313.1.
- ATP + Ammonium + Undecaprenyl-diphospho-N-acetylmuramoyl-(N-acetylglucosamine)-L-ala-D-glu-meso-2,6-diaminopimeloyl-D-ala-D-ala → ADP + proton + hydrogenphosphate + Undecaprenyl-diphospho-N-acetylmuramoyl-(N-acetylglucosamine)-L-alanyl-D-glutaminyl-meso-2,6-diaminopimeloyl-D-alanyl-D-alanine in the cytosol. glutamine synthetase (uaagmda) (EC 6.3.1.2), encoded by KC5_RS0101540.
- Peptidoglycan polymer (n-1 subunits) + proton + Undecaprenyl-diphospho-N-acetylmuramoyl-(N-acetylglucosamine)-L-ala-D-glu-meso-2,6-diaminopimeloyl-D-ala-D-ala → Peptidoglycan polymer (n subunits) + Carbon dioxide + Undecaprenyl diphosphate in the cytosol. Peptidoglycan subunit synthesis, encoded by KC5_RS0108430 or KC5_RS0108615 or KC5_RS0102000.
- Water + Undecaprenyl diphosphate → proton + hydrogenphosphate + Undecaprenyl phosphate in the cytosol. undecaprenyl-diphosphatase (EC 3.6.1.27), encoded by WP_002270787.1 or KC5_RS0100970.
- Peptidoglycan polymer (n-1 subunits) + Prenol-45n teichoic acid-glucose substituted ⇌ glycerol teichoic acid (n=45), linked, glucose substituted + Undecaprenyl phosphate in the cytosol. Teichoic acid glucose substituted export, no gene assigned.
- Peptidoglycan polymer (n-1 subunits) + Prenol-45n teichoic acid ⇌ glycerol teichoic acid (n=45), linked, unsubstituted + Undecaprenyl phosphate in the cytosol. Teichoic acid unsubstituted export, no gene assigned.
- Prenol-45n teichoic acid + 45 UDPglucose ⇌ 45 proton + Prenol-45n teichoic acid-glucose substituted + 45 UDP in the cytosol. Polyglycerol-phosphate alpha-glucosyltransferase, no gene assigned.
- Ethanolamine → Acetaldehyde + Ammonium in the cytosol. Ethanolamine ammonia-lyase (EC 4.3.1.7), encoded by WP_019320612.1 or KC5_RS0100260.
- Acetyl-CoA + D-Glucosamine 1-phosphate → N-Acetyl-D-glucosamine 1-phosphate + Coenzyme A + proton in the cytosol. glucosamine-1-phosphate N-acetyltransferase (EC 2.3.1.157), encoded by KC5_RS0107150 and KC5_RS0107150.
- ATP + Ammonium + Undecaprenyl-diphospho-N-acetylmuramoyl-(N-acetylglucosamine)-L-alanyl-D-glutamyl-L-lysyl-D-alanyl-D-alanine → ADP + proton + hydrogenphosphate + Undecaprenyl-diphospho-N-acetylmuramoyl-(N-acetylglucosamine)-L-alanyl-D-glutaminyl-L-lysyl-D-alanyl-D-alanine in the cytosol. glutamine synthetase (uaaAgld) (EC 6.3.1.2), encoded by KC5_RS0101540.
- Glycerol 3-phosphate + fa6coa,Iso-C16:0 CoA Isohexadecanoyl-CoA ⇌ 1-hexadecanoyl-sn-glycerol 3-phosphate + Coenzyme A in the cytosol. Hexadecanoyl(palmitoyl)-glycerol-3-phosphate O-acyltransferase, encoded by plsY [WP_002280377.1] or (KC5_RS0100155 and KC5_RS0105345).
- 1,2-Diisoheptadecanoyl-sn-glycerol + UDPglucose ⇌ proton + Monoglucosyl-1,2 diisoheptadecanoylglycerol + UDP in the cytosol. isoheptadecanoyl-UDP-glucosyltransferase (monoglucosyl), no gene assigned.
- Monoglucosyl-1,2 diisoheptadecanoylglycerol + UDPglucose ⇌ Diglucosyl-1,2 diisoheptadecanoylglycerol + proton + UDP in the cytosol. isoheptadecanoyl-UDP-glucosyltransferase (diglucosyl), no gene assigned.
- 24 CDPglycerol + Diglucosyl-1,2 diisoheptadecanoylglycerol ⇌ 24 CMP + 24 proton + Isoheptadecanoyllipoteichoic acid (n=24), linked, unsubstituted in the cytosol. isoheptadecanoyl-lipoteichoic acid synthesis (n=24), linked, unsubstituted (EC 2.7.8.12), no gene assigned.
- Isoheptadecanoyllipoteichoic acid (n=24), linked, unsubstituted + 24 UDPglucose ⇌ 24 proton + Isoheptadecanoyllipoteichoic acid (n=24), linked, glucose substituted + 24 UDP in the cytosol. Isoheptadecanoyl-lipoteichoic acid synthesis n=24 linked glucose substituted, no gene assigned.
- 24 D-alanine + 24 ATP + Isoheptadecanoyllipoteichoic acid (n=24), linked, unsubstituted → 24 AMP + 24 Water + Isoheptadecanoyllipoteichoic acid (n=24), linked, D-alanine substituted + 24 Diphosphate in the cytosol. Isoheptadecanoyl-lipoteichoic acid synthesis n=24 unlinked D-alanine substituted, encoded by KC5_RS0107405.
- Isoheptadecanoyllipoteichoic acid (n=24), linked, unsubstituted + 24 UDP-N-acetyl-alpha-D-glucosamine(2-) ⇌ 24 proton + Isoheptadecanoyllipoteichoic acid (n=24), linked, N-acetyl-D-glucosamine + 24 UDP in the cytosol. isoheptadecanoyl-lipoteichoic acid synthesis (n=24), linked, N-acetylglucosamine substituted (EC 2.7.8.-), encoded by KC5_RS0100980.
- D-Glucosamine 1-phosphate ⇌ D-Glucosamine 6-phosphate in the cytosol. phosphoglucosamine mutase (EC 5.4.2.10), no gene assigned.
- Glycerol 3-phosphate + Stearoyl-CoA (n-C18:0CoA) → 1-octadecanoyl-sn-glycerol 3-phosphate + Coenzyme A in the cytosol. Stearoyl-glycerol-3-phosphate O-acyltransferase, encoded by plsY [WP_002280377.1] or (KC5_RS0100155 and KC5_RS0105345).
- 1,2-Diacyl-sn-glycerol (dioctadecanoyl, n-C18:0) + UDPglucose → proton + Monoglucosyl-1,2 distearoylglycerol + UDP in the cytosol. Stearoyl-UDP-glucosyltransferase monoglucosyl, no gene assigned.
- Monoglucosyl-1,2 distearoylglycerol + UDPglucose → Diglucosyl-1,2 distearoylglycerol + proton + UDP in the cytosol. Stearoyl-UDP-glucosyltransferase diglucosyl, no gene assigned.
- 24 CDPglycerol + Diglucosyl-1,2 distearoylglycerol ⇌ 24 CMP + 24 proton + Stearoyllipoteichoic acid (n=24), linked, unsubstituted in the cytosol. stearoyl-lipoteichoic acid synthesis (n=24), linked, unsubstituted (EC 2.7.8.12), no gene assigned.
- Stearoyllipoteichoic acid (n=24), linked, unsubstituted + 24 UDPglucose ⇌ 24 proton + Stearoyllipoteichoic acid (n=24), linked, glucose substituted + 24 UDP in the cytosol. Stearoyl-lipoteichoic acsd synthesis n=24 linked glucose substituted, no gene assigned.
- 24 D-alanine + 24 ATP + Stearoyllipoteichoic acid (n=24), linked, unsubstituted → 24 AMP + 24 Water + 24 Diphosphate + Stearoyllipoteichoic acid (n=24), linked, D-alanine substituted in the cytosol. Stearoyl-lipoteichoic acid synthesis n=24 unlinked D-alanine substituted, encoded by KC5_RS0107405.
- Stearoyllipoteichoic acid (n=24), linked, unsubstituted + 24 UDP-N-acetyl-alpha-D-glucosamine(2-) ⇌ 24 proton + Stearoyllipoteichoic acid (n=24), linked, N-acetyl-D-glucosamine + 24 UDP in the cytosol. stearoyl-lipoteichoic acid synthesis (n=24), linked, N-acetylglucosamine substituted (EC 2.7.8.-), encoded by KC5_RS0100980.
- Glycerol 3-phosphate + Tetradecanoyl-CoA (n-C14:0CoA) ⇌ 1-tetradecanoyl-sn-glycerol 3-phosphate + Coenzyme A in the cytosol. Tetradecanoyl-CoA(myristoyl)-glycerol-3-phosphate O-acyltransferase, encoded by plsY [WP_002280377.1] or (KC5_RS0100155 and KC5_RS0105345).
- dTDP-4-dehydro-6-deoxy-alpha-D-glucose(2-) → dTDP-4-dehydro-6-deoxy-L-mannose(2-) in the cytosol. DTDP-4-Dehydrorhamnose 3, 5-Epimerase (EC 5.1.3.13), encoded by KC5_RS0106375 or WP_002267185.1.
- 24 CDPglycerol + Diglucosyl-1,2 dianteisoheptadecanoylglycerol ⇌ Anteisoheptadecanoyllipoteichoic acid (n=24), linked, unsubstituted + 24 CMP + 24 proton in the cytosol. anteisoheptadecanoyl-lipoteichoic acid synthesis (n=24), linked, unsubstituted (EC 2.7.8.12), no gene assigned.
- Anteisoheptadecanoyllipoteichoic acid (n=24), linked, unsubstituted + 24 UDPglucose ⇌ Anteisoheptadecanoyllipoteichoic acid (n=24), linked, glucose substituted + 24 proton + 24 UDP in the cytosol. Anteisoheptadecanoyl-lipoteichoic acid synthesis n=24 linked glucose substituted, no gene assigned.
- Anteisoheptadecanoyllipoteichoic acid (n=24), linked, unsubstituted + 24 D-alanine + 24 ATP → Anteisoheptadecanoyllipoteichoic acid (n=24), linked, D-alanine substituted + 24 AMP + 24 Water + 24 Diphosphate in the cytosol. Anteisoheptadecanoyl-lipoteichoic acid synthesis n=24 unlinked D-alanine substituted, encoded by KC5_RS0107405.
- Anteisoheptadecanoyllipoteichoic acid (n=24), linked, unsubstituted + 24 UDP-N-acetyl-alpha-D-glucosamine(2-) ⇌ Anteisoheptadecanoyllipoteichoic acid (n=24), linked, N-acetyl-D-glucosamine + 24 proton + 24 UDP in the cytosol. anteisoheptadecanoyl-lipoteichoic acid synthesis (n=24), linked, N-acetylglucosamine substituted (EC 2.7.8.-), encoded by KC5_RS0100980.
- 24 D-alanine + 24 ATP + Myristoyllipoteichoic acid (n=24), linked, unsubstituted → 24 AMP + 24 Water + Myristoyllipoteichoic acid (n=24), linked, D-alanine substituted + 24 Diphosphate in the cytosol. Myristoyl-lipoteichoic acid synthesis n=24 unlinked D-alanine substituted, encoded by KC5_RS0107405.
- 24 D-alanine + 24 ATP + Palmitoyllipoteichoic acid (n=24), linked, unsubstituted → 24 AMP + 24 Water + Palmitoyllipoteichoic acid (n=24), linked, D-alanine substituted + 24 Diphosphate in the cytosol. Palmitoyl-lipoteichoic acid synthesis n=24 unlinked D-alanine substituted, encoded by KC5_RS0107405.
- Anteisopentadecanoyllipoteichoic acid (n=24), linked, unsubstituted + 24 D-alanine + 24 ATP → Anteisopentadecanoyllipoteichoic acid (n=24), linked, D-alanine substituted + 24 AMP + 24 Water + 24 Diphosphate in the cytosol. Anteisopentadecanoyl-lipoteichoic acid synthesis n=24 unlinked D-alanine substituted, encoded by KC5_RS0107405.
- 24 D-alanine + 24 ATP + Isotetradecanoyllipoteichoic acid (n=24), linked, unsubstituted → 24 AMP + 24 Water + Isotetradecanoyllipoteichoic acid (n=24), linked, D-alanine substituted + 24 Diphosphate in the cytosol. Isotetradecanoyl-lipoteichoic acid synthesis n=24 unlinked D-alanine substituted, encoded by KC5_RS0107405.
- 24 D-alanine + 24 ATP + Isopentadecanoyllipoteichoic acid (n=24), linked, unsubstituted → 24 AMP + 24 Water + Isopentadecanoyllipoteichoic acid (n=24), linked, D-alanine substituted + 24 Diphosphate in the cytosol. Isopentadecanoyl-lipoteichoic acid synthesis n=24 unlinked D-alanine substituted, encoded by KC5_RS0107405.
- 24 D-alanine + 24 ATP + Isohexadecanoyllipoteichoic acid (n=24), linked, unsubstituted → 24 AMP + 24 Water + Isohexadecanoyllipoteichoic acid (n=24), linked, D-alanine substituted + 24 Diphosphate in the cytosol. Isohexadecanoyl-lipoteichoic acid synthesis n=24 unlinked D-alanine substituted, encoded by KC5_RS0107405.
- Myristoyllipoteichoic acid (n=24), linked, unsubstituted + 24 UDP-N-acetyl-alpha-D-glucosamine(2-) ⇌ 24 proton + Myristoyllipoteichoic acid (n=24), linked, N-acetyl-D-glucosamine + 24 UDP in the cytosol. myristoyl-lipoteichoic acid synthesis (n=24), linked, N-acetylglucosamine substituted (EC 2.7.8.-), encoded by KC5_RS0100980.
- Palmitoyllipoteichoic acid (n=24), linked, unsubstituted + 24 UDP-N-acetyl-alpha-D-glucosamine(2-) ⇌ 24 proton + Palmitoyllipoteichoic acid (n=24), linked, N-acetyl-D-glucosamine + 24 UDP in the cytosol. palmitoyl-lipoteichoic acid synthesis (n=24), linked, N-acetylglucosamine substituted (EC 2.7.8.-), encoded by KC5_RS0100980.
- Anteisopentadecanoyllipoteichoic acid (n=24), linked, unsubstituted + 24 UDP-N-acetyl-alpha-D-glucosamine(2-) ⇌ Anteisopentadecanoyllipoteichoic acid (n=24), linked, N-acetyl-D-glucosamine + 24 proton + 24 UDP in the cytosol. anteisopentadecanoyl-lipoteichoic acid synthesis (n=24), linked, N-acetylglucosamine substituted (EC 2.7.8.-), encoded by KC5_RS0100980.
- Isotetradecanoyllipoteichoic acid (n=24), linked, unsubstituted + 24 UDP-N-acetyl-alpha-D-glucosamine(2-) ⇌ 24 proton + Isotetradecanoyllipoteichoic acid (n=24), linked, N-acetyl-D-glucosamine + 24 UDP in the cytosol. isotetradecanoyl-lipoteichoic acid synthesis (n=24), linked, N-acetylglucosamine substituted (EC 2.7.8.-), encoded by KC5_RS0100980.
- Isopentadecanoyllipoteichoic acid (n=24), linked, unsubstituted + 24 UDP-N-acetyl-alpha-D-glucosamine(2-) ⇌ 24 proton + Isopentadecanoyllipoteichoic acid (n=24), linked, N-acetyl-D-glucosamine + 24 UDP in the cytosol. isopentadecanoyl-lipoteichoic acid synthesis (n=24), linked, N-acetylglucosamine substituted (EC 2.7.8.-), encoded by KC5_RS0100980.
- Isohexadecanoyllipoteichoic acid (n=24), linked, unsubstituted + 24 UDP-N-acetyl-alpha-D-glucosamine(2-) ⇌ 24 proton + Isohexadecanoyllipoteichoic acid (n=24), linked, N-acetyl-D-glucosamine + 24 UDP in the cytosol. isohexadecanoyl-lipoteichoic acid synthesis (n=24), linked, N-acetylglucosamine substituted (EC 2.7.8.-), encoded by KC5_RS0100980.
- proton + Nicotinamide adenine dinucleotide phosphate - reduced + UDP-N-acetyl-3-O-(1-carboxyvinyl)-D-glucosamine → Nicotinamide adenine dinucleotide phosphate + UDP-N-acetylmuramate in the cytosol. UDP-N-acetylenolpyruvoylglucosamine reductase (EC 1.1.1.158), encoded by murB [WP_002262836.1] or KC5_RS0104250.
- L-alanine + ATP + UDP-N-acetylmuramate → ADP + proton + hydrogenphosphate + UDP-N-acetylmuramoyl-L-alanine in the cytosol. UDP-N-acetylmuramoyl-L-alanine synthetase (EC 6.3.2.8), encoded by KC5_RS0107600.
- ATP + D-Glutamate + UDP-N-acetylmuramoyl-L-alanine → ADP + proton + hydrogenphosphate + UDP-N-acetylmuramoyl-L-alanyl-D-glutamate in the cytosol. UDP-N-acetylmuramoyl-L-alanyl-D-glutamate synthetase (EC 6.3.2.9), encoded by WP_002267350.1 or KC5_RS0102380.
- ATP + L-lysine + UDP-N-acetylmuramoyl-L-alanyl-D-glutamate ⇌ ADP + proton + hydrogenphosphate + UDP-N-acetylmuramoyl-L-alanyl-alpha-D-glutamyl-L-lysine in the cytosol. UDP-N-acetylmuramoyl-L-alanyl-D-glutamate:L-lysine ligase, encoded by WP_019319603.1 or KC5_RS0101315.
- meso-2,6-Diaminoheptanedioate + ATP + UDP-N-acetylmuramoyl-L-alanyl-D-glutamate → ADP + proton + hydrogenphosphate + UDP-N-acetylmuramoyl-L-alanyl-D-gamma-glutamyl-meso-2,6-diaminopimelate in the cytosol. UDP-N-acetylmuramoyl-L-alanyl-D-glutamyl-meso-2,6-diaminopimelate synthetase (EC 6.3.2.13), no gene assigned.
- D-Alanyl-D-alanine + ATP + UDP-N-acetylmuramoyl-L-alanyl-D-gamma-glutamyl-meso-2,6-diaminopimelate → ADP + proton + hydrogenphosphate + UDP-N-acetylmuramoyl-L-alanyl-D-glutamyl-meso-2,6-diaminopimeloyl-D-alanyl-D-alanine in the cytosol. UDP-N-acetylmuramoyl-L-alanyl-D-glutamyl-meso-2,6-diaminopimeloyl-D-alanyl-D-alanine synthetase (EC 6.3.2.15), no gene assigned.
- Farnesyl diphosphate + 8 Isopentenyl diphosphate → 8 Diphosphate + Undecaprenyl diphosphate in the cytosol. Undecaprenyl diphosphate synthase (EC 2.5.1.31), encoded by KC5_RS0107785.

Genes: KC5_RS0100980, KC5_RS0107410, dltC, KC5_RS0107420, KC5_RS0107405, KC5_RS0107415, WP_019319603.1, KC5_RS0101315, KC5_RS0101945, WP_002273154.1, WP_019320612.1, KC5_RS0100260, KC5_RS0107150, KC5_RS0101540, plsY, KC5_RS0100155, KC5_RS0105345, KC5_RS0108430, KC5_RS0108615, KC5_RS0102000, KC5_RS0106375, WP_002267185.1, WP_002266313.1, KC5_RS0102385, WP_002267350.1, KC5_RS0102380, KC5_RS0107600, murB, KC5_RS0104250, WP_002270787.1, KC5_RS0100970, KC5_RS0107785

Subsystem: Cell wall biosynthesis